Fatty Acid Metabolism in Bacteroides coprosuis DSM 18011
Subsystem of EMBL GEMs Bacteroides coprosuis DSM 18011, a genome-scale metabolic model of Bacteroides coprosuis DSM 18011. It holds 6 reactions.
The model file names no subsystems; reactions are grouped by the subsystem or pathway that their identifiers have in BiGG, VMH, KEGG or MetaCyc, so a group may be only a fragment of its pathway.

reaction | equation | compartment | EC | gene rule | PMID
FAO10 | ATP + 9 Coenzyme A + 7 Flavin adenine dinucleotide oxidized + 8 H2O + 8 Nicotinamide adenine dinucleotide + Octadecenoate (n-C18:1) → 9 Acetyl-CoA + AMP + 7 Flavin adenine dinucleotide reduced + 8 H+ + 8 Nicotinamide adenine dinucleotide - reduced + Diphosphate | cytosol | - | - | -
Fatty acid synthase  n C80   lumped reaction | Acetyl-CoA + 8 H+ + 3 Malonyl-CoA + 6 Nicotinamide adenine dinucleotide phosphate - reduced → 3 CO2 + 4 Coenzyme A + 2 H2O + 6 Nicotinamide adenine dinucleotide phosphate + Octanoate (n-C8:0) | cytosol | 2.3.1.85 | - | -
Fatty acid synthase  n C100 | 3 H+ + Malonyl-CoA + 2 Nicotinamide adenine dinucleotide phosphate - reduced + Octanoate (n-C8:0) → CO2 + Coenzyme A + Decanoate (n-C10:0) + H2O + 2 Nicotinamide adenine dinucleotide phosphate | cytosol | 2.3.1.85 | - | -
PLIPA1E160 | H2O + Phosphatidylethanolamine (dihexadecanoyl, n-C16:0) → 2-Acyl-sn-glycero-3-phosphoethanolamine (n-C16:0) + H+ + Hexadecanoate (n-C16:0) | cytosol | 3.1.1.32 | - | -
PLIPA1E180 | H2O + Phosphatidylethanolamine (dioctadecanoyl, n-C18:0) → 2-Acyl-sn-glycero-3-phosphoethanolamine (n-C18:0) + H+ + Octadecanoate (n-C18:0) | cytosol | 3.1.1.32 | - | -
Fatty acid oxidation (octadecanoate) | ATP + 9 Coenzyme A + 8 Flavin adenine dinucleotide oxidized + 8 H2O + 8 Nicotinamide adenine dinucleotide + Octadecanoate (n-C18:0) → 9 Acetyl-CoA + AMP + 8 Flavin adenine dinucleotide reduced + 8 H+ + 8 Nicotinamide adenine dinucleotide - reduced + Diphosphate | cytosol | - | - | -